Cell Envelope Biosynthesis, Cellulose Metabolism in an organism or community that the file does not name
Subsystem of SRR9222247.asm1 (Gibbons-Lab/2021_microbiome_course_data), a genome-scale metabolic model of an organism or community that the file does not name. It holds 3 reactions and 1 gene.
The model file names no subsystems; reactions are grouped by the subsystem or pathway that their identifiers have in BiGG, VMH, KEGG or MetaCyc, so a group may be only a fragment of its pathway.

1. Cellulose synthase  UDP forming
   H2O [cytosol] + 4 UDPglucose [cytosol] => Cellulose (n=4 repeating units) [periplasm] + 4 H+ [cytosol] + 4 UDP [cytosol]

2. Endo 1 4 D glucanase cellolose
   Cellulose (n=4 repeating units) + H2O => 2 Cellobiose  (periplasm)

3. Beta glucosidase  periplasmic
   Cellobiose + H2O => 2 D-Glucose  (periplasm)
   Genes: k79_75_146